SRR9219910.asm1 (Gibbons-Lab/2021_microbiome_course_data): Murein Biosynthesis
Organism: an organism or community that the file does not name
16 reactions and 20 genes.
The model file names no subsystems; reactions are grouped by the subsystem or pathway that their identifiers have in BiGG, VMH, KEGG or MetaCyc, so a group may be only a fragment of its pathway.

1. N-Acetylneuraminate pyruvate-lyase, EC 2.5.1.56
   N-Acetyl-D-mannosamine + H2O + Phosphoenolpyruvate <-> N-Acetylneuraminate + Phosphate  (cytosol)
   Genes: k141_181_115

2. Murein polymerizing transglycosylase
   2 Undecaprenyl-diphospho-N-acetylmuramoyl-(N-acetylglucosamine)-L-ala-D-glu-meso-2,6-diaminopimeloyl-D-ala-D-ala [cytosol] -> 2 H+ [cytosol] + Two linked disacharide pentapeptide murein units (uncrosslinked, middle of chain) [periplasm] + 2 Undecaprenyl diphosphate [cytosol]
   Genes: k141_101_39 or k141_193_53 or k141_32_54 or k141_36_58 or (k141_101_39 and k141_188_141) or (k141_188_141 and k141_193_53) or (k141_188_141 and k141_36_58) or (k141_101_39 and k141_188_141 and k141_32_49) or (k141_188_141 and k141_193_53 and k141_32_49) or (k141_188_141 and k141_32_49 and k141_36_58) or (k141_188_141 and k141_32_49 and k141_52_10)

3. Murein crosslinking transpeptidase 1A:(A2pm->D-ala) (periplasm)
   Two linked disacharide pentapeptide murein units (uncrosslinked, middle of chain) -> D-Alanine + Two disacharide linked murein units, pentapeptide crosslinked tetrapeptide (A2pm->D-ala) (middle of chain)  (periplasm)
   Genes: k141_160_55 or k141_193_53 or k141_32_54 or k141_36_58 or (k141_160_55 and k141_193_53 and k141_32_54) or (k141_160_55 and k141_32_54 and k141_36_58)

4. Murein D,D-carboxypeptidase (murein5px4p) (periplasm), EC 3.4.16.4
   H2O + Two disacharide linked murein units, pentapeptide crosslinked tetrapeptide (A2pm->D-ala) (middle of chain) -> D-Alanine + Two disacharide linked murein units, tetrapeptide corsslinked tetrapeptide (A2pm->D-ala) (middle of chain)  (periplasm)
   Genes: k141_160_52 or k141_192_35 or k141_221_111 or k141_30_13 or k141_41_3 or k141_52_36

5. Murein L,D-carboxypeptidase (murein5px4p) (periplasm), EC 3.4.17.13
   H2O + Two disacharide linked murein units, pentapeptide crosslinked tetrapeptide (A2pm->D-ala) (middle of chain) -> D-Alanyl-D-alanine + Two disacharide linked murein units, tripeptide crosslinked tetrapeptide (A2pm->D-ala) (middle of chain)  (periplasm)
   Genes: k141_107_7 or k141_17_9 or k141_188_96 or k141_192_15 or k141_24_17

6. Murein crosslinking transpeptidase 1B:(A2pm->A2pm) (periplasm)
   Two linked disacharide pentapeptide murein units (uncrosslinked, middle of chain) -> D-Alanyl-D-alanine + Two disacharide linked murein units, pentapeptide corsslinked tripeptide (A2pm->A2pm) (middle of chain)  (periplasm)
   Genes: k141_107_7 or k141_160_55 or k141_193_53 or k141_24_17 or k141_36_58

7. Murein L,D-carboxypeptidase (murein5px3p) (periplasm), EC 3.4.17.13
   H2O + Two disacharide linked murein units, pentapeptide corsslinked tripeptide (A2pm->A2pm) (middle of chain) -> D-Alanyl-D-alanine + Two disacharide linked murein units, tripeptide crosslinked tripeptide (A2pm->A2pm) (middle of chain)  (periplasm)
   Genes: k141_107_7 or k141_17_9 or k141_188_96 or k141_192_15 or k141_24_17

8. Murein D,D-carboxypeptidase (murein5p5p) (periplasm), EC 3.4.16.4
   H2O + Two linked disacharide pentapeptide murein units (uncrosslinked, middle of chain) -> D-Alanine + Two linked disacharide pentapeptide and tetrapeptide murein units (uncrosslinked, middle of chain)  (periplasm)
   Genes: k141_160_52 or k141_192_35 or k141_221_111 or k141_30_13 or k141_41_3 or k141_52_36

9. Murein D,D-carboxypeptidase (murein5p4p) (periplasm), EC 3.4.16.4
   H2O + Two linked disacharide pentapeptide and tetrapeptide murein units (uncrosslinked, middle of chain) -> D-Alanine + Two linked disacharide tetrapeptide murein units (uncrosslinked, middle of chain)  (periplasm)
   Genes: k141_160_52 or k141_192_35 or k141_221_111 or k141_30_13 or k141_41_3 or k141_52_36

10. Murein L,D-carboxypeptidase (murein4p4p) (periplasm), EC 3.4.17.13
   H2O + Two linked disacharide tetrapeptide murein units (uncrosslinked, middle of chain) -> D-Alanine + Two linked disacharide tetrapeptide and tripeptide murein units (uncrosslinked, middle of chain)  (periplasm)
   Genes: k141_107_7 or k141_17_9 or k141_188_96 or k141_192_15 or k141_24_17

11. Murein L,D-carboxypeptidase (murein4p3p) (periplasm), EC 3.4.17.13
   H2O + Two linked disacharide tetrapeptide and tripeptide murein units (uncrosslinked, middle of chain) -> D-Alanine + Two linked disacharide tripeptide murein units (uncrosslinked, middle of chain)  (periplasm)
   Genes: k141_107_7 or k141_17_9 or k141_188_96 or k141_192_15 or k141_24_17

12. Murein L,D-carboxypeptidase (murein5p5p) (periplasm), EC 3.4.17.13
   H2O + Two linked disacharide pentapeptide murein units (uncrosslinked, middle of chain) -> D-Alanyl-D-alanine + Two linked disacharide pentapeptide and tripeptide murein units (uncrosslinked, middle of chain)  (periplasm)
   Genes: k141_107_7 or k141_17_9 or k141_188_96 or k141_192_15 or k141_24_17

13. Murein D,D-carboxypeptidase (murein5p3p) (periplasm), EC 3.4.16.4
   H2O + Two linked disacharide pentapeptide and tripeptide murein units (uncrosslinked, middle of chain) -> D-Alanine + Two linked disacharide tetrapeptide and tripeptide murein units (uncrosslinked, middle of chain)  (periplasm)
   Genes: k141_160_52 or k141_192_35 or k141_221_111 or k141_30_13 or k141_41_3 or k141_52_36

14. Murein polymerizing transglycosylase 2 (three linked units)
   Two linked disacharide pentapeptide murein units (uncrosslinked, middle of chain) [periplasm] + Undecaprenyl-diphospho-N-acetylmuramoyl-(N-acetylglucosamine)-L-ala-D-glu-meso-2,6-diaminopimeloyl-D-ala-D-ala [cytosol] -> H+ [cytosol] + Three linked disacharide pentapeptide murein units (uncrosslinked, middle of chain) [periplasm] + Undecaprenyl diphosphate [cytosol]
   Genes: k141_101_39 or k141_193_53 or k141_36_58 or (k141_101_39 and k141_188_141) or (k141_188_141 and k141_193_53) or (k141_188_141 and k141_36_58) or (k141_101_39 and k141_188_141 and k141_32_49) or (k141_188_141 and k141_193_53 and k141_32_49) or (k141_188_141 and k141_32_49 and k141_36_58) or (k141_188_141 and k141_32_49 and k141_52_10)

15. Murein crosslinking transpeptidase 1A:(A2pm->D-ala) (periplasm)
   Three linked disacharide pentapeptide murein units (uncrosslinked, middle of chain) -> 2 D-Alanine + Three disacharide linked murein units (pentapeptide crosslinked tetrapeptide (A2pm->D-ala) tetrapeptide corsslinked tetrapeptide (A2pm->D-ala)) (middle of chain)  (periplasm)
   Genes: k141_160_55 or k141_193_53 or k141_32_54 or k141_36_58 or (k141_160_55 and k141_193_53 and k141_32_54) or (k141_160_55 and k141_32_54 and k141_36_58)

16. Murein D,D-carboxypeptidase (murein5px4px4p) (periplasm), EC 3.4.16.4
   H2O + Three disacharide linked murein units (pentapeptide crosslinked tetrapeptide (A2pm->D-ala) tetrapeptide corsslinked tetrapeptide (A2pm->D-ala)) (middle of chain) -> D-Alanine + Three disacharide linked murein units (tetrapeptide crosslinked tetrapeptide (A2pm->D-ala) & tetrapeptide corsslinked tetrapeptide (A2pm->D-ala)) (middle of chain)  (periplasm)
   Genes: k141_160_52 or k141_192_35 or k141_221_111 or k141_30_13 or k141_41_3 or k141_52_36

Genes: k141_181_115, k141_160_55, k141_193_53, k141_32_54, k141_36_58, k141_107_7, k141_24_17, k141_160_52, k141_192_35, k141_221_111, k141_30_13, k141_41_3, k141_52_36, k141_17_9, k141_188_96, k141_192_15, k141_101_39, k141_188_141, k141_32_49, k141_52_10